One subsystem of eh2_transposed_filled_constrained (YahyaFarooqi/AntiGEM), a genome-scale metabolic model of Bacillus subtilis subsp. subtilis str. 168: 4 reactions and 4 genes.
The model file names no subsystems; reactions are grouped by the subsystem or pathway that their identifiers have in BiGG, VMH, KEGG or MetaCyc, so a group may be only a fragment of its pathway.

reaction | equation | compartment | EC | gene rule | PMID
Phosphoglycerate dehydrogenase | 3-Phospho-D-glycerate + NAD+ ⇌ 3-Phosphohydroxypyruvate + H+ + NADH | cytosol | 1.1.1.95 | serA [BSU23070] | -
Phosphoserine transaminase | 3-Phosphohydroxypyruvate + L-Glutamate ⇌ 2-Oxoglutarate + O-Phospho-L-serine | cytosol | 2.6.1.52 | serC [BSU10020] | -
Phosphoserine phosphatase (L-serine) | H2O + O-Phospho-L-serine → Phosphate + L-Serine | cytosol | 3.1.3.3 | rsbX [BSU04740] | -
Glycine hydroxymethyltransferase, reversible | L-Serine + 5,6,7,8-Tetrahydrofolate ⇌ Glycine + H2O + 5,10-Methylenetetrahydrofolate | cytosol | 2.1.2.1 | glyA [BSU36900] | -

Subsystem: Glycine and Serine Metabolism